Arnold2014_fum2_Cold_Loopless_Cyclic_Nmin (HAHerrmann/FluxSamplingCol0Fum2): Calvin-Benson cycle, pentose phosphate pathway
Organism: Arabidopsis thaliana
4 reactions and 6 genes.

- Glyceraldehyde 3-phosphate + Fructose 6-phosphate <=> Xylulose 5-phosphate + Erythrose 4-phosphate in the chloroplast. F6P transketolase (EC 2.2.1.1), encoded by 2*(AT3G60750 or AT2G45290).
- Sedoheptulose 7-phosphate + Glyceraldehyde 3-phosphate <=> Xylulose 5-phosphate + Ribose 5-phosphate in the chloroplast. S7P transketolase (EC 2.2.1.1), encoded by 2*(AT3G60750 or AT2G45290).
- Ribose 5-phosphate <=> Ribulose 5-phosphate in the chloroplast. R5P isomerase (EC 5.3.1.6), encoded by 2*(EMB3119).
- Xylulose 5-phosphate <=> Ribulose 5-phosphate in the chloroplast. Ru5P epimerase (EC 5.1.3.1), encoded by 8*(RPE).

Genes: 2*, AT3G60750, AT2G45290, 8*, RPE, EMB3119